Path2Models BMID000000142447: Zeatin biosynthesis
Organism: Chlamydia trachomatis F/SW4
1 reaction and 1 gene.
The model assigns no subsystems; reactions are grouped by the KEGG pathway of their KEGG reaction, so a group may be only a fragment of its pathway. Arrows are two-way because the pipeline did not curate directions.

- Dimethylallyl diphosphate + polynucleotide <=> diphosphate(3-) + tRNA containing 6-isopentenyladenosine in the intracellular. delta2-isopentenyl-diphosphate:tRNA isopentenyltransferase (EC 2.5.1.75, 2.5.1.8), encoded by FSW4_7781.